Generic genome-scale metabolic model of Homo sapiens (QuantitativeBiology/ai-hackathon-humangem): Beta-alanine metabolism
Organism: Homo sapiens
16 reactions and 18 genes.

1. 3-hydroxyisobutyryl-CoA hydrolase (MAR00043), EC 3.1.2.4
   3-hydroxypropionyl-CoA + H2O -> CoA + H+ + hydracrylate  (cytosol)
   Genes: HIBCH
   Evidence: PMID 8824301

2. Beta-Aminopropion Aldehyde:NAD+ Oxidoreductase, Mitochondrial (MAR00088), EC 1.2.1.88
   3-amino-propanal + H2O + NAD+ -> beta-alanine + 2 H+ + NADH  (mitochondria)
   Genes: ALDH2 or ALDH1B1

3. beta-alanine:2-oxoglutarate aminotransferase (MAR04330), EC 2.6.1.55, 2.6.1.19
   3-oxopropanoate + glutamate <-> AKG + beta-alanine  (mitochondria)
   Genes: ABAT
   Evidence: PMID 10447691, 23842, 3113494, 3132542, 4154214, 4719123, 7851425

4. propenoyl-CoA hydrolase, peroxisomal (MAR01655), EC 4.2.1.17
   acrylyl-CoA + H2O -> 3-hydroxypropionyl-CoA  (peroxisome)
   Genes: EHHADH
   Evidence: PMID 8188243

5. spermidine:oxygen oxidoreductase (spermidine-forming) (MAR04078), EC 1.5.3.17
   H2O + O2 + spermine -> 3-amino-propanal + H2O2 + spermidine  (cytosol)
   Genes: SMOX

6. aldehyde dehydrogenase (NAD(+)) (3-amino-propanal) (MAR04079), EC 1.2.1.3
   3-amino-propanal + H2O + NADP+ -> beta-alanine + 2 H+ + NADPH  (cytosol)
   Genes: ALDH3A2 or ALDH2 or ALDH1B1 or ALDH9A1 or ALDH7A1

7. L-histidine:beta-alanine ligase (ADP-forming) (MAR04425), EC 6.3.2.11
   ATP + beta-alanine + histidine -> AMP + carnosine + H+ + PPi  (cytosol)
   Genes: CARNS1
   Evidence: PMID 448355, 487087

8. Nalpha-(beta-alanyl)-L-histidine hydrolase (MAR04427), EC 3.4.13.18, 3.4.13.20
   carnosine + H2O -> beta-alanine + histidine  (cytosol)
   Genes: CNDP2 or CNDP1
   Evidence: PMID 2334521, 4026801

9. aldehyde dehydrogenase (NAD(+)) (3-amino-propanal) (MAR07993), EC 1.2.1.3
   3-amino-propanal + H2O + NAD+ -> beta-alanine + 2 H+ + NADH  (cytosol)
   Genes: ALDH3A2 or ALDH2 or ALDH1B1 or ALDH9A1 or ALDH7A1

10. spermidine:(acceptor) oxidoreductase (MAR07991)
   H2O + O2 + spermidine -> 1,3-diaminopropane + 4-aminobutanal + H2O2  (cytosol)

11. primary-amine oxidase (1,3-diaminopropane) (MAR07992), EC 1.4.3.21, 1.4.3.22
   1,3-diaminopropane + H2O + O2 -> 3-amino-propanal + H+ + H2O2 + NH3  (cytosol)
   Genes: AOC1 or AOC3 or AOC2
   Evidence: PMID 15035803, 8920635, 9653080

12. 4-aminobutanal:NAD+ 1-oxidoreductase (MAR04689), EC 1.2.1.19
   4-aminobutanal + H2O + NAD+ -> 4-aminobutyrate + 2 H+ + NADH  (cytosol)
   Genes: ALDH9A1

13. L-aspartate 1-carboxy-lyase (beta-alanine-forming) (MAR04174), EC 4.1.1.11, 4.1.1.15
   aspartate + H+ -> beta-alanine + CO2  (cytosol)
   Genes: GAD2
   Evidence: PMID 10411630, 12887686, 1516767, 2878977, 6387051, 6707648

14. 3-ureidopropanoate amidohydrolase (MAR04347), EC 3.5.1.6
   3-ureidopropionate + H+ + H2O -> beta-alanine + CO2 + NH3  (cytosol)
   Genes: UPB1
   Evidence: PMID 10542323, 15638804, 3678231

15. 4-aminobutanal:NAD+ 1-oxidoreductase (MAR04688), EC 1.2.1.3, 1.2.1.19
   4-aminobutanal + H2O + NAD+ -> 4-aminobutyrate + 2 H+ + NADH  (mitochondria)
   Genes: ALDH3A2 or ALDH2 or ALDH1B1 or ALDH9A1 or ALDH7A1
   Evidence: PMID 2925663, 8155713, 8269919, 8786138, 9417993

16. 3-Hydroxypropionyl-CoA hydro-lyase (MAR04735), EC 4.2.1.17
   acrylyl-CoA + H2O <-> 3-hydroxypropionyl-CoA  (mitochondria)
   Genes: ECHS1
   Evidence: PMID 10671535